1912894.3 (emmamglass/ProbioticsAndWomensHealth): Starch and sucrose metabolism
Organism: Bacteroides ovatus
15 reactions and 74 genes.
The model file names no subsystems; reactions are grouped by the subsystem or pathway that their identifiers have in BiGG, VMH, KEGG or MetaCyc, so a group may be only a fragment of its pathway.
Gene identifiers with a prefix, such as boa:Bovatus_02536, appear to be sequence matches in KEGG and can belong to other species.

1. D-Glucoside glucohydrolase (rxn06403_c), EC 3.2.1.21
   D-Glucoside + H2O <-> D-Glucose + ROH  (cytosol)
   Genes: boa:Bovatus_02536 or boa:Bovatus_04948 or bxy:BXY_19000 or boa:Bovatus_03153 or salh:HMF8227_00894 or lpk:LACPI_0678 or boa:Bovatus_03064 or bfs:BF9343_2818 or boa:Bovatus_01536 or bth:BT_4714 or noa:BKM31_32915 or boa:Bovatus_03424 or bcac:CGC64_17370 or bxy:BXY_29180 or boa:Bovatus_02432 or pary:A4V02_09075 or bis:DXK01_002960 or boa:Bovatus_03159 or btho:Btheta7330_01234 or bvs:BARVI_10635 or boa:Bovatus_03683 or csto:CGC58_05760 or bcac:CGC64_17390 or boa:Bovatus_02942 or bxy:BXY_19720 or btho:Btheta7330_01236 or boa:Bovatus_01321 or boa:Bovatus_03146 or boa:Bovatus_03167 or boa:Bovatus_03075 or boa:Bovatus_04381 or boa:Bovatus_02941

2. Cellobiose Glucohydrolase (rxn33580_c), EC 3.2.1.21
   CELB + H2O <-> 2 beta-D-Glucose  (cytosol)
   Genes: boa:Bovatus_02536 or boa:Bovatus_04948 or bxy:BXY_19000 or boa:Bovatus_03153 or salh:HMF8227_00894 or lpk:LACPI_0678 or boa:Bovatus_03064 or bfs:BF9343_2818 or boa:Bovatus_01536 or bth:BT_4714 or noa:BKM31_32915 or boa:Bovatus_03424 or bcac:CGC64_17370 or bxy:BXY_29180 or boa:Bovatus_02432 or pary:A4V02_09075 or bis:DXK01_002960 or boa:Bovatus_03159 or btho:Btheta7330_01234 or bvs:BARVI_10635 or boa:Bovatus_03683 or csto:CGC58_05760 or bcac:CGC64_17390 or boa:Bovatus_02942 or bxy:BXY_19720 or btho:Btheta7330_01236 or boa:Bovatus_01321 or boa:Bovatus_03146 or boa:Bovatus_03167 or boa:Bovatus_03075 or boa:Bovatus_04381 or boa:Bovatus_02941

3. Isomaltose 6-alpha-D-glucanohydrolase (rxn15233_c), EC 3.2.1.10
   Brachiose + H2O <-> beta-D-Glucose + ALPHA-D-GLUCOSE  (cytosol)
   Genes: acm:AciX9_0202

4. maltose glucohydrolase (rxn32595_c), EC 3.2.1.20
   Maltose + H2O <-> 2 ALPHA-D-GLUCOSE  (cytosol)
   Genes: hyj:FHG12_11455 or mbas:ALGA_4111 or anm:GFC28_1849 or boa:Bovatus_03166 or boa:Bovatus_04333 or hor:Hore_19090 or boa:Bovatus_00009 or ruf:TH63_00410 or gwc:GWCH70_0704 or bxy:BXY_19700 or boa:Bovatus_02431 or boa:Bovatus_04111 or boa:Bovatus_04099 or gsr:GS3922_12440 or boa:Bovatus_03177 or boa:Bovatus_00960 or pbj:VN24_13745

5. R06088 (rxn28256_c), EC 3.2.1.20, 3.2.1.26, 3.2.1.48
   H2O + Sucrose <-> ALPHA-D-GLUCOSE + FRUCTOSE  (cytosol)
   Genes: hyj:FHG12_11455 or mbas:ALGA_4111 or anm:GFC28_1849 or bth:BT_1760 or ppq:PPSQR21_024840 or boa:Bovatus_03166 or ppm:PPSC2_12425 or boa:Bovatus_04333 or hor:Hore_19090 or boa:Bovatus_00009 or ruf:TH63_00410 or gwc:GWCH70_0704 or plut:EI981_06570 or bxy:BXY_19700 or boa:Bovatus_02431 or boa:Bovatus_04111 or boa:Bovatus_04099 or gsr:GS3922_12440 or boa:Bovatus_03177 or boa:Bovatus_00960 or pbj:VN24_13745

6. Hexokinase (rxn38344_c), EC 2.7.1.1, 2.7.1.4
   FRUCTOSE + ATP <-> ADP + H+ + 6-O-phosphonato-beta-D-fructofuranose  (cytosol)
   Genes: bxy:BXY_35600 or boa:Bovatus_03390 or boa:Bovatus_01823 or boa:Bovatus_02430 or bme:BMEI1779

7. beta-D-Glucose 1-phosphate 1,6-phosphomutase (rxn01967_c), EC 5.4.2.6
   beta-D-Glucose 1-phosphate <-> beta-D-Glucose 6-phosphate  (cytosol)
   Genes: dys:G7050_16085 or bxy:BXY_02520

8. Beta-Fructofuranosidase (rxn30018_c), EC 3.2.1.26
   6-Phosphosucrose + H2O <-> D-glucose-6-phosphate + D-Fructose  (cytosol)
   Genes: bth:BT_1760 or ppq:PPSQR21_024840 or ppm:PPSC2_12425 or plut:EI981_06570

9. 1,4-alpha-D-Glucan:orthophosphate alpha-D-glucosyltransferase (rxn31426_c), EC 2.4.1.1
   Amylose + Glucose-1-phosphate <-> Starch + Phosphate  (cytosol)
   Genes: boa:Bovatus_01305 or boa:Bovatus_01733 or let:O77CONTIG1_04657 or btho:Btheta7330_01640 or boa:Bovatus_02217 or ttz:FHG85_03040

10. Udp-Glucuronate Decarboxylase (rxn32978_c), EC 4.1.1.35
   UDPglucuronate + H+ -> UDP-xylose + CO2  (cytosol)
   Genes: bxy:BXY_06780

11. UDP glucuronic epimerase (rxn38824_c), EC 5.1.3.6
   UDPglucuronate <-> UDPgalacturonate  (cytosol)
   Genes: deo:CAY53_10930 or bzg:C4H11_04410

12. Ctp:Alpha-D-Glucose-1-Phosphate Cytidylyltransferase (rxn00702_c), EC 2.7.7.33
   CTP + Glucose-1-phosphate <-> CDP-glucose + PPi  (cytosol)
   Genes: bfg:BF638R_0779

13. Udpglucose:D-Glucose-6-Phosphate 1-Alpha-D-Glucosyltransferase, Nucleus (rxn35505_c), EC 2.4.1.15
   UDP-glucose + 6-O-phosphonato-alpha-D-glucopyranose <-> UDP + Trehalose 6-phosphate  (cytosol)
   Genes: boa:Bovatus_02420

14. R06228 (rxn38812_c), EC 3.1.3.12
   Trehalose 6-phosphate + H2O <-> TRHL + Phosphate  (cytosol)
   Genes: msao:MYCSP_02465 or boa:Bovatus_02420

15. Adenosine Diphosphate Glucose Pyrophosphorylase (rxn19776_c), EC 2.7.7.27
   ATP + Glucose-1-phosphate -> ADPglucose + PPi  (cytosol)
   Genes: psez:HME7025_01977

Genes: boa:Bovatus_02536, boa:Bovatus_04948, bxy:BXY_19000, boa:Bovatus_03153, salh:HMF8227_00894, lpk:LACPI_0678, boa:Bovatus_03064, bfs:BF9343_2818, boa:Bovatus_01536, bth:BT_4714, noa:BKM31_32915, boa:Bovatus_03424, bcac:CGC64_17370, bxy:BXY_29180, boa:Bovatus_02432, pary:A4V02_09075, bis:DXK01_002960, boa:Bovatus_03159, btho:Btheta7330_01234, bvs:BARVI_10635, boa:Bovatus_03683, csto:CGC58_05760, bcac:CGC64_17390, boa:Bovatus_02942, bxy:BXY_19720, btho:Btheta7330_01236, boa:Bovatus_01321, boa:Bovatus_03146, boa:Bovatus_03167, boa:Bovatus_03075, boa:Bovatus_04381, boa:Bovatus_02941, bxy:BXY_35600, boa:Bovatus_03390, boa:Bovatus_01823, boa:Bovatus_02430, bme:BMEI1779, hyj:FHG12_11455, mbas:ALGA_4111, anm:GFC28_1849, boa:Bovatus_03166, boa:Bovatus_04333, hor:Hore_19090, boa:Bovatus_00009, ruf:TH63_00410, gwc:GWCH70_0704, bxy:BXY_19700, boa:Bovatus_02431, boa:Bovatus_04111, boa:Bovatus_04099, gsr:GS3922_12440, boa:Bovatus_03177, boa:Bovatus_00960, pbj:VN24_13745, bth:BT_1760, ppq:PPSQR21_024840, ppm:PPSC2_12425, plut:EI981_06570, dys:G7050_16085, bxy:BXY_02520, boa:Bovatus_01305, boa:Bovatus_01733, let:O77CONTIG1_04657, btho:Btheta7330_01640, boa:Bovatus_02217, ttz:FHG85_03040, bxy:BXY_06780, msao:MYCSP_02465, boa:Bovatus_02420, deo:CAY53_10930, bzg:C4H11_04410, bfg:BF638R_0779, acm:AciX9_0202, psez:HME7025_01977